Beta oxidation of odd-chain fatty acids (mitochondrial) in Homo sapiens
Subsystem of blankName (kaist-sbml/BtaSBML2964), a genome-scale metabolic model of Homo sapiens. It holds 38 reactions and 12 genes.

1. MAR03170, EC 1.3.8.7, 1.3.8.8, 1.3.8.9, 1.3.99.-
   FAD + heneicosanoyl-CoA → (2E)-heneicosenoyl-CoA + FADH2  (mitochondria)
   Genes: ACADVL or ACADL or ACADM or ACAD9

2. MAR03171, EC 4.2.1.17
   (2E)-heneicosenoyl-CoA + H2O → 3-hydroxyheneicosanoyl-CoA  (mitochondria)
   Genes: HADHA and EHHADH and ECHS1

3. MAR03172, EC 1.1.1.35, 1.1.1.211
   3-hydroxyheneicosanoyl-CoA + NAD+ → 3-oxoheneicosanoyl-CoA + H+ + NADH  (mitochondria)
   Genes: HSD17B10 and HADHA and HADH

4. MAR03173, EC 2.3.1.16, 1.1.1.211
   3-oxoheneicosanoyl-CoA + CoA → acetyl-CoA + nonadecanoyl-CoA  (mitochondria)
   Genes: HADHA and HADHB and ACAA2

5. MAR03174, EC 1.3.8.7, 1.3.8.8, 1.3.8.9, 1.3.99.-
   FAD + nonadecanoyl-CoA → (2E)-nonadecenoyl-CoA + FADH2  (mitochondria)
   Genes: ACADVL or ACADL or ACADM or ACAD9

6. MAR03175, EC 4.2.1.17
   (2E)-nonadecenoyl-CoA + H2O → 3-hydroxynonadecanoyl-CoA  (mitochondria)
   Genes: HADHA and EHHADH and ECHS1

7. MAR03176, EC 1.1.1.35, 1.1.1.211
   3-hydroxynonadecanoyl-CoA + NAD+ → 3-oxononadecanoyl-CoA + H+ + NADH  (mitochondria)
   Genes: HSD17B10 and HADHA and HADH

8. MAR03177, EC 2.3.1.16, 1.1.1.211
   3-oxononadecanoyl-CoA + CoA → acetyl-CoA + heptadecanoyl-CoA  (mitochondria)
   Genes: HADHA and HADHB and ACAA2

9. MAR03178, EC 1.3.8.7, 1.3.8.8, 1.3.8.9, 1.3.99.-
   FAD + heptadecanoyl-CoA → (2E)-heptadecenoyl-CoA + FADH2  (mitochondria)
   Genes: ACADVL or ACADL or ACADM or ACAD9

10. MAR03179, EC 4.2.1.17
   (2E)-heptadecenoyl-CoA + H2O → 3-hydroxyheptadecanoyl-CoA  (mitochondria)
   Genes: HADHA and EHHADH and ECHS1

11. MAR03180, EC 1.1.1.35, 1.1.1.211
   3-hydroxyheptadecanoyl-CoA + NAD+ → 3-oxoheptadecanoyl-CoA + H+ + NADH  (mitochondria)
   Genes: HSD17B10 and HADHA and HADH

12. MAR03181, EC 2.3.1.16, 1.1.1.211
   3-oxoheptadecanoyl-CoA + CoA → acetyl-CoA + pentadecanoyl-CoA  (mitochondria)
   Genes: HADHA and HADHB and ACAA2

13. MAR03182, EC 1.3.8.7, 1.3.8.8, 1.3.8.9, 1.3.99.-
   FAD + pentadecanoyl-CoA → (2E)-pentadecenoyl-CoA + FADH2  (mitochondria)
   Genes: ACADVL or ACADL or ACADM or ACAD9

14. MAR03183, EC 4.2.1.17
   (2E)-pentadecenoyl-CoA + H2O → 3-hydroxypentadecanoyl-CoA  (mitochondria)
   Genes: HADHA and EHHADH and ECHS1

15. MAR03184, EC 1.1.1.35, 1.1.1.211
   3-hydroxypentadecanoyl-CoA + NAD+ → 3-oxopentadecanoyl-CoA + H+ + NADH  (mitochondria)
   Genes: HSD17B10 and HADHA and HADH

16. MAR03185, EC 2.3.1.16, 1.1.1.211
   3-oxopentadecanoyl-CoA + CoA → acetyl-CoA + tridecanoyl-CoA  (mitochondria)
   Genes: HADHA and HADHB and ACAA2

17. MAR03186, EC 1.3.8.7, 1.3.8.8, 1.3.8.9, 1.3.99.-
   FAD + tridecanoyl-CoA → (2E)-tridecenoyl-CoA + FADH2  (mitochondria)
   Genes: ACADVL or ACADL or ACADM or ACAD9

18. MAR03187, EC 4.2.1.17
   (2E)-tridecenoyl-CoA + H2O → 3-hydroxytridecanoyl-CoA  (mitochondria)
   Genes: HADHA and EHHADH and ECHS1

19. MAR03188, EC 1.1.1.35, 1.1.1.211
   3-hydroxytridecanoyl-CoA + NAD+ → 3-oxotridecanoyl-CoA + H+ + NADH  (mitochondria)
   Genes: HSD17B10 and HADHA and HADH

20. MAR03189, EC 2.3.1.16, 1.1.1.211
   3-oxotridecanoyl-CoA + CoA → acetyl-CoA + undecanoyl-CoA  (mitochondria)
   Genes: HADHA and HADHB and ACAA2

21. MAR03190, EC 1.3.8.7, 1.3.99.-
   FAD + undecanoyl-CoA → (2E)-undecenoyl-CoA + FADH2  (mitochondria)
   Genes: ACADM or ACAD9

22. MAR03191, EC 4.2.1.17
   (2E)-undecenoyl-CoA + H2O → 3-hydroxyundecanoyl-CoA  (mitochondria)
   Genes: HADHA and EHHADH and ECHS1

23. MAR03192, EC 1.1.1.35, 1.1.1.211
   3-hydroxyundecanoyl-CoA + NAD+ → 3-oxoundecanoyl-CoA + H+ + NADH  (mitochondria)
   Genes: HSD17B10 and HADHA and HADH

24. MAR03193, EC 2.3.1.16, 1.1.1.211
   3-oxoundecanoyl-CoA + CoA → acetyl-CoA + nonanoyl-CoA  (mitochondria)
   Genes: HADHA and HADHB and ACAA2

25. MAR03194, EC 1.3.8.7, 1.3.99.-
   FAD + nonanoyl-CoA → (2E)-nonenoyl-CoA + FADH2  (mitochondria)
   Genes: ACADM or ACAD9

26. MAR03195, EC 4.2.1.17
   (2E)-nonenoyl-CoA + H2O → 3-hydroxynonanoyl-CoA  (mitochondria)
   Genes: HADHA and EHHADH and ECHS1

27. MAR03196, EC 1.1.1.35, 1.1.1.211
   3-hydroxynonanoyl-CoA + NAD+ → 3-oxononanoyl-CoA + H+ + NADH  (mitochondria)
   Genes: HSD17B10 and HADHA and HADH

28. MAR03197, EC 2.3.1.16, 1.1.1.211
   3-oxononanoyl-CoA + CoA → acetyl-CoA + heptanoyl-CoA  (mitochondria)
   Genes: HADHA and HADHB and ACAA2

29. MAR03198, EC 1.3.8.7, 1.3.99.-
   FAD + heptanoyl-CoA → (2E)-heptenoyl-CoA + FADH2  (mitochondria)
   Genes: ACADM or ACAD9

30. MAR03199, EC 4.2.1.17
   (2E)-heptenoyl-CoA + H2O → 3-hydroxyheptanoyl-CoA  (mitochondria)
   Genes: HADHA and EHHADH and ECHS1

31. MAR03200, EC 1.1.1.35, 1.1.1.211
   3-hydroxyheptanoyl-CoA + NAD+ → 3-oxoheptanoyl-CoA + H+ + NADH  (mitochondria)
   Genes: HSD17B10 and HADHA and HADH

32. MAR03201, EC 2.3.1.16, 1.1.1.211
   3-oxoheptanoyl-CoA + CoA → acetyl-CoA + pentanoyl-CoA  (mitochondria)
   Genes: HADHA and HADHB and ACAA2

33. MAR03202, EC 1.3.8.5
   FAD + pentanoyl-CoA → (2E)-pentenoyl-CoA + FADH2  (mitochondria)
   Genes: ACADSB

34. MAR03203, EC 4.2.1.17
   (2E)-pentenoyl-CoA + H2O → 3-hydroxypentanoyl-CoA  (mitochondria)
   Genes: HADHA and EHHADH and ECHS1

35. MAR03204, EC 1.1.1.35, 1.1.1.211
   3-hydroxypentanoyl-CoA + NAD+ → 3-oxopentanoyl-CoA + H+ + NADH  (mitochondria)
   Genes: HSD17B10 and HADHA and HADH

36. acetyl-CoA:propanoyl-CoA 2-C-acetyltransferase, EC 2.3.1.16, 1.1.1.211
   3-oxopentanoyl-CoA + CoA → acetyl-CoA + propanoyl-CoA  (mitochondria)
   Genes: HADHA and HADHB and ACAA2
   KEGG R00927

37. MAR03396
   (10Z)-heptadecenoyl-CoA + 7 CoA + 6 FAD + 7 H2O + 7 NAD+ → 7 acetyl-CoA + 6 FADH2 + 7 H+ + 7 NADH + propanoyl-CoA  (mitochondria)

38. MAR03397
   9-heptadecenoyl-CoA + 7 CoA + 6 FAD + 7 H2O + 7 NAD+ → 7 acetyl-CoA + 6 FADH2 + 7 H+ + 7 NADH + propanoyl-CoA  (mitochondria)

Genes: ACADVL, ACADL, ACADM, ACAD9, HADHA, EHHADH, ECHS1, HSD17B10, HADH, HADHB, ACAA2, ACADSB